Carbapenem biosynthesis - Listeria monocytogenes HCC23 (serotype 4a)
KEGG pathway lmh00332
Organism: Listeria monocytogenes HCC23 (serotype 4a) (Prokaryotes > Bacteria > Bacilli > Listeria)
Derived from the reference map by orthology, which does not show that the pathway is active here.
Class: Metabolism > Biosynthesis of other secondary metabolites

Carbapenems are broad-spectrum beta-lactam antibiotics, which are often considered as the antibiotics of last resort. A naturally occurring carbapenem, thienamycin, was first discovered in Streptomyces cattleya. This diagram shows how a simple carbapenem, carbapenem-3-carboxylate, is synthesized from malonyl-CoA and pyrroline-5-carboxylate. For structurally complex carbapenems, such as thienamycin, olivanic acid, epi-thienamycin and carbapenems of the OA-6129 group, uncertainty remains about the mechanism and timing for the inversion of the C-5 carbapenam bridgehead, the desaturation of the C-2/C-3 bond and the attachment of the C-2 and C-6 side chains.

Reactions:
- L-Glutamate => L-Glutamyl 5-phosphate. ATP + L-Glutamate <=> ADP + L-Glutamyl 5-phosphate (R00239, EC 2.7.2.11). Catalysed by glutamate 5-kinase: proB (LMHCC_1313).
- L-Glutamyl 5-phosphate => L-Glutamate 5-semialdehyde. L-Glutamate 5-semialdehyde + Orthophosphate + NADP+ <=> L-Glutamyl 5-phosphate + NADPH + H+ (R03313, EC 1.2.1.41). Catalysed by glutamate-5-semialdehyde dehydrogenase: proA (LMHCC_1314).
